1655.52 (emmamglass/PATHGENN): Pentose phosphate pathway
Organism: Actinomyces naeslundii
14 reactions and 30 genes.
The model file names no subsystems; reactions are grouped by the subsystem or pathway that their identifiers have in BiGG, VMH, KEGG or MetaCyc, so a group may be only a fragment of its pathway.
Identifiers like ane:AN27039_2710 are KEGG genes, often of other species, which seem to stand in for this genome's matching genes.

1. 6-phosphoglucose dehydrogenase (rxn38115_c), EC 1.1.1.49
   beta-D-Glucose 6-phosphate + NADP ⇌ 6-phospho-D-glucono-1-5-lactone + NADPH + H+  (cytosol)
   Genes: ane:AN27039_2710 or aos:AXE84_11180

2. 6-Phosphogluconolactonase (rxn19018_c), EC 3.1.1.31
   H2O + 6-phospho-D-glucono-1-5-lactone ⇌ H+ + 6-Phospho-D-gluconate  (cytosol)
   Genes: avc:NCTC10951_00826 or aos:AXE84_11190

3. Phosphogluconate Dehydrogenase (Decarboxylating) (rxn38009_c), EC 1.1.1.351, 1.1.1.44
   6-Phospho-D-gluconate + NADP ⇌ NADPH + CO2 + D-Ribulose5-phosphate  (cytosol)
   Genes: snu:SPNA45_01674 or mkr:MKOR_00050 or ane:AN27039_2707

4. Erythrose-4-Phosphate Epimerase (rxn28146_c), EC 5.1.3.1
   D-Ribulose5-phosphate ⇌ D-Xylulose5-phosphate  (cytosol)
   Genes: ane:AN27039_2637 or aos:AXE84_10950

5. Transketolase (rxn34273_c), EC 2.2.1.1
   D-Xylulose5-phosphate + alpha-D-Ribose 5-phosphate ⇌ Glyceraldehyde3-phosphate + Sedoheptulose7-phosphate  (cytosol)
   Genes: apv:Apar_0129 or ane:AN27039_0374 or ane:AN27039_0375

6. D-Fructose 6-phosphate:D-glyceraldehyde-3-phosphate glycolaldehyde transferase (rxn27536_c), EC 2.2.1.1
   D-Xylulose5-phosphate + D-Erythrose4-phosphate ⇌ Glyceraldehyde3-phosphate + 6-O-phosphonato-beta-D-fructofuranose  (cytosol)
   Genes: apv:Apar_0129 or ane:AN27039_0374 or ane:AN27039_0375

7. Transaldolase (rxn33318_c), EC 2.2.1.2
   Glyceraldehyde3-phosphate + Sedoheptulose7-phosphate ⇌ D-fructose-6-phosphate + D-Erythrose4-phosphate  (cytosol)
   Genes: ane:AN27039_0199 or aos:AXE84_01670

8. 2-Deoxy-D-Ribose-5-Phosphate Acetaldehyde-Lyase (D-Glyceraldehyde-3-Phosphate-Forming) (rxn00784_c), EC 4.1.2.4
   deoxyribose-5-phosphate ⇌ Acetaldehyde + Glyceraldehyde3-phosphate  (cytosol)
   Genes: ane:AN27039_0082

9. 5-phosphoribose isomerase (rxn38284_c), EC 5.3.1.6
   ribose-5-phosphate ⇌ D-Ribulose5-phosphate  (cytosol)
   Genes: ane:AN27039_2076 or aos:AXE84_06960

10. Phosphoglucomutase (rxn34262_c), EC 5.4.2.2, 5.4.2.7
   Ribose 1-phosphate ⇌ alpha-D-Ribose 5-phosphate  (cytosol)
   Genes: ane:AN27039_0864 or glo:Glov_1605 or aos:AXE84_04355

11. Ribokinase (rxn33469_c), EC 2.7.1.15
   D-Ribose + ATP ⇌ ADP + H+ + ribose-5-phosphate  (cytosol)
   Genes: ane:AN27039_2018 or ane:AN27039_1494 or svi:Svir_18020 or amq:AMETH_1761 or mbj:KQ51_01759 or cfq:C2U38_13425 or sera:Ser39006_001455 or aos:AXE84_06795

12. 5-phosphoribose pyrophosphorylase (rxn38273_c), EC 2.7.6.1
   ATP + ribose-5-phosphate ⇌ AMP + H+ + PRPP  (cytosol)
   Genes: aos:AXE84_06490

13. Deoxyribokinase (rxn01987_c), EC 2.7.1.15
   deoxyribose-5-phosphate + ADP + H+ ⇌ Thyminose + ATP  (cytosol)
   Genes: ane:AN27039_2018 or ane:AN27039_1494 or svi:Svir_18020 or amq:AMETH_1761 or mbj:KQ51_01759 or cfq:C2U38_13425 or sera:Ser39006_001455 or aos:AXE84_06795

14. ATP:(R)-glycerate 2-phosphotransferase (rxn27876_c), EC 2.7.1.-, 2.7.1.165, 2.7.1.31
   Glycerate + ATP ⇌ ADP + H+ + 2-Phospho-D-glycerate  (cytosol)
   Genes: ane:AN27039_2433

Genes: ane:AN27039_2710, aos:AXE84_11180, snu:SPNA45_01674, mkr:MKOR_00050, ane:AN27039_2707, avc:NCTC10951_00826, aos:AXE84_11190, ane:AN27039_0864, glo:Glov_1605, aos:AXE84_04355, ane:AN27039_2018, ane:AN27039_1494, svi:Svir_18020, amq:AMETH_1761, mbj:KQ51_01759, cfq:C2U38_13425, sera:Ser39006_001455, aos:AXE84_06795, apv:Apar_0129, ane:AN27039_0374, ane:AN27039_0375, ane:AN27039_2637, aos:AXE84_10950, ane:AN27039_2076, aos:AXE84_06960, ane:AN27039_0199, aos:AXE84_01670, aos:AXE84_06490, ane:AN27039_2433, ane:AN27039_0082